One subsystem of The Consensus Genome-Scale Metabolic Model of Yeast (hongzhonglu/digital_cell_course), a genome-scale metabolic model of Saccharomyces cerevisiae S288C: 4 reactions and 7 genes.

1. aldehyde dehydrogenase (2-phenylethanol, NAD), EC 1.1.1.-, 1.1.1.1, 1.1.1.284
   H+ + NADH + phenylacetaldehyde -> 2-phenylethanol + NAD  (cytoplasm)
   Genes: ADH5 [YBR145W] or SFA1 [YDL168W] or ADH1 [YOL086C]
   Evidence: PMID 12702265

2. aldehyde dehydrogenase (2-phenylethanol, NAD), EC 1.1.1.1
   H+ + NADH + phenylacetaldehyde -> 2-phenylethanol + NAD  (mitochondrion)
   Genes: ADH4 [YGL256W] or ADH3 [YMR083W]
   Evidence: PMID 12499363

3. aldehyde dehydrogenase (phenylacetaldehyde, NAD), EC 1.2.1.3
   H2O + NAD + phenylacetaldehyde -> 2 H+ + NADH + phenylacetic acid  (cytoplasm)
   Genes: ALD3 [YMR169C] or ALD2 [YMR170C]
   Evidence: PMID 8801420

4. R06790
   H+ + phenylacetic acid -> 4-hydroxyphenyl acetate  (cytoplasm)
   Note: metabolites observed in metabolomics data (PR #156) | MetaNetX ID curated (PR #220)

Subsystem: Phenylalanine metabolism